One subsystem of Vibrio_cholerae_O395_SEED_model (yw595/SEED), a genome-scale metabolic model of Vibrio cholerae O395: 8 reactions and 4 genes.

- H2O + GTP -> Formamidopyrimidine nucleoside triphosphate in the cytosol. GTP 7,8-8,9-dihydrolase (EC 3.5.4.16), encoded by peg.485.
- H2O + Formamidopyrimidine nucleoside triphosphate <-> Formate + H+ + 2,5-Diaminopyrimidine nucleoside triphosphate in the cytosol. Formamidopyrimidine nucleoside triphosphate 7,8-8,9-dihydrolase (EC 3.5.4.16), encoded by peg.485.
- 2,5-Diaminopyrimidine nucleoside triphosphate <-> 2,5-Diamino-6-(5'-triphosphoryl-3',4'-trihydroxy-2'-oxopentyl)- amino-4-oxopyrimidine in the cytosol. GTP 7,8-8,9-dihydrolase (EC 3.5.4.16), encoded by peg.485.
- 2,5-Diamino-6-(5'-triphosphoryl-3',4'-trihydroxy-2'-oxopentyl)- amino-4-oxopyrimidine -> H2O + 7,8-Dihydroneopterin 3'-triphosphate in the cytosol. 2-Amino-4-hydroxy-6-(erythro-1,2,3-trihydroxypropyl) (EC 3.5.4.16), encoded by peg.485.
- NADH + H+ + Dihydrobiopterin <-> NAD + Tetrahydrobiopterin in the cytosol. NADH:6,7-dihydropteridine oxidoreductase (EC 1.5.1.34), encoded by peg.503.
- NADPH + H+ + Dihydrobiopterin <-> NADP + Tetrahydrobiopterin in the cytosol. NADPH:6,7-dihydropteridine oxidoreductase (EC 1.5.1.34), encoded by peg.503.
- O2 + L-Phenylalanine + Tetrahydrobiopterin -> L-Tyrosine + 4a-Hydroxytetrahydrobiopterin in the cytosol. L-phenylalanine,tetrahydrobiopterin:oxygen (EC 1.14.16.1), encoded by peg.355.
- 4a-Hydroxytetrahydrobiopterin <-> H2O + Dihydrobiopterin in the cytosol. 4a-hydroxytetrahydrobiopterin hydro-lyase (EC 4.2.1.96), encoded by peg.356.

Genes: peg.485, peg.503, peg.356, peg.355

Subsystem: Pterin biosynthesis